Pyruvate metabolism in Homo sapiens
Subsystem of workspace (SysBioChalmers/LiverCellMetabolismSimulation), a genome-scale metabolic model of Homo sapiens. It holds 33 reactions and 42 genes.

1. HMR_1568, EC 1.2.1.4, 1.2.1.5
   acetaldehyde + H2O + NAD+ => acetate + H+ + NADH  (cytosol)
   Genes: ALDH3B1 or ALDH3A1 or ALDH3B2 or ALDH1A3

2. HMR_4087, EC 1.1.1.38, 1.1.1.39
   malate + NAD+ => CO2 + H+ + NADH + pyruvate  (mitochondrion)
   Genes: ME2 or ME3

3. HMR_4143, EC 6.4.1.1
   ATP + H+ + HCO3- + pyruvate => ADP + OAA + Pi  (mitochondrion)
   Genes: PC

4. HMR_4103, EC 4.1.1.32
   GTP + OAA => CO2 + GDP + PEP  (mitochondrion)
   Genes: PCK2

5. HMR_4280, EC 1.1.1.27
   H+ + NADH + pyruvate <=> L-lactate + NAD+  (mitochondrion)
   Genes: LDHA

6. HMR_4089, EC 1.1.1.38, 1.1.1.40
   malate + NADP+ => CO2 + H+ + NADPH + pyruvate  (cytosol)
   Genes: RWDD2A or ME1

7. HMR_8512, EC 1.1.2.4
   D-lactate + NAD+ <=> H+ + NADH + pyruvate  (cytosol)
   Genes: LDHD

8. HMR_4091, EC 1.1.1.38, 1.1.1.40
   malate + NADP+ => CO2 + H+ + NADPH + pyruvate  (mitochondrion)
   Genes: ME2 or ME3

9. HMR_4093, EC 3.1.2.1
   acetyl-CoA + H2O => acetate + CoA  (cytosol)
   Genes: ACOT12

10. HMR_4095, EC 3.1.2.1
   acetyl-CoA + H2O => acetate + CoA  (mitochondrion)
   Genes: ACOT12

11. HMR_4101, EC 4.1.1.32
   GTP + OAA => CO2 + GDP + PEP  (cytosol)
   Genes: PCK1

12. HMR_4193, EC 2.7.1.40
   CDP + PEP => CTP + pyruvate  (cytosol)
   Genes: PKM or PKLR

13. HMR_8498
   acetone + H+ + NADPH + O2 => H2O + hydroxyacetone + NADP+  (cytosol)
   Genes: CYP2E1

14. HMR_8499
   H+ + hydroxyacetone + NADPH + O2 => 2 H2O + methylglyoxal + NADP+  (cytosol)
   Genes: CYP2E1

15. HMR_3853, EC 4.4.1.5
   GSH + methylglyoxal => (R)-S-lactoylglutathione  (cytosol)
   Genes: GLO1 or GLOD4

16. HMR_3857, EC 3.1.2.6
   (R)-S-lactoylglutathione + H2O => D-lactate + GSH  (cytosol)
   Genes: HAGH or HAGHL

17. (R)-Lactate:Ferricytochrome-C 2-Oxidoreductase (HMR_3859), EC 1.1.2.4
   D-lactate [cytosol] + 2 ferricytochrome C [mitochondrion] => 2 ferrocytochrome C [mitochondrion] + 2 H+ [cytosol] + pyruvate [cytosol]
   Genes: LDHD or CYB5D1

18. HMR_8502, EC 1.1.1.1
   (R)-S-lactoylglutathione + H+ + NADH <=> D-lactaldehyde + GSH + NAD+  (cytosol)
   Genes: ADHFE1 or ADH6 or ADH1A or ADH7 or ADH1B or ADH5 or ADH4 or ADH1C

19. HMR_8504, EC 1.2.1.3
   D-lactaldehyde + H2O + NAD+ => D-lactate + H+ + NADH  (cytosol)
   Genes: ALDH3A2 or ALDH2 or ALDH1B1 or ALDH9A1 or ALDH7A1

20. HMR_8509, EC 1.1.1.21, 1.1.1.2
   D-lactaldehyde + H+ + NADPH => NADP+ + propane-1,2-diol  (cytosol)
   Genes: AKR7A2 or AKR1B1 or AKR1A1

21. HMR_8507
   NAD+ + propane-1,2-diol => D-lactaldehyde + H+ + NADH  (cytosol)
   Genes: ADHFE1 or ADH6 or PTGR3 or ADH1A or ADH7 or ADH1B or ADH5 or ADH4 or ADH1C

22. HMR_8508
   NAD+ + propane-1,2-diol => H+ + lactaldehyde + NADH  (cytosol)
   Genes: ADHFE1 or ADH6 or PTGR3 or ADH1A or ADH7 or ADH1B or ADH5 or ADH4 or ADH1C

23. Propane-1, 2-Diol:NAD+ 1-Oxidoreductase (HMR_3855), EC 1.1.1.21
   H+ + lactaldehyde + NADPH => NADP+ + propane-1,2-diol  (cytosol)
   Genes: AKR1B1 or AKR1B10

24. HMR_8503, EC 1.2.1.4, 1.2.1.5
   H2O + lactaldehyde + NAD+ => H+ + L-lactate + NADH  (cytosol)
   Genes: ALDH3B1 or ALDH3A2 or ALDH3A1 or ALDH3B2 or ALDH9A1 or ALDH7A1 or ALDH1A3

25. HMR_8514, EC 1.1.2.4
   2 ferricytochrome C [mitochondrion] + L-lactate [cytosol] => 2 ferrocytochrome C [mitochondrion] + 2 H+ [cytosol] + pyruvate [cytosol]
   Genes: LDHD or CYB5D1

26. HMR_3854, EC 1.1.1.21
   H+ + methylglyoxal + NADH => lactaldehyde + NAD+  (cytosol)
   Genes: AKR1B1 or AKR1B10

27. HMR_8497, EC 1.1.1.21, 1.1.1.2
   H+ + methylglyoxal + NADPH => hydroxyacetone + NADP+  (cytosol)
   Genes: AKR7A2 or AKR1B1 or AKR1A1 Closed in the default model.

28. HMR_8500, EC 1.1.1.21, 1.1.1.2
   H+ + hydroxyacetone + NADPH => NADP+ + propane-1,2-diol  (cytosol)
   Genes: AKR7A2 or AKR1B1 or AKR1A1

29. HMR_8501, EC 1.1.1.79, 1.1.1.81
   H+ + methylglyoxal + NADPH => D-lactaldehyde + NADP+  (cytosol)
   Genes: GRHPR

30. HMR_8506, EC 1.2.1.3
   H2O + lactaldehyde + NAD+ => H+ + L-lactate + NADH  (mitochondrion)
   Genes: ALDH3A2 or ALDH2 or ALDH1B1 or ALDH9A1 or ALDH7A1

31. HMR_8511, EC 3.1.2.6
   (R)-S-lactoylglutathione + H2O => D-lactate + GSH  (mitochondrion)
   Genes: HAGH or HAGHL

32. HMR_8516
   DHAP => methylglyoxal + Pi  (cytosol)
   Genes: AUH

33. HMR_8517, EC 4.2.3.3
   GAP => methylglyoxal + Pi  (cytosol)